Model Exported from COBRA Toolbox (hongzhonglu/yeast_GEM_multi_omics_analysis): Cysteine and methionine metabolism
Organism: Saccharomyces cerevisiae S288C
23 reactions and 26 genes.

- 5'-S-methyl-5'-thioadenosine + phosphate → adenine + S-methyl-5-thio-alpha-D-ribose 1-phosphate in the cytoplasm. 5'-methylthioadenosine phosphorylase, encoded by MEU1.
- S-methyl-5-thio-alpha-D-ribose 1-phosphate ⇌ S-methyl-5-thio-D-ribulose 1-phosphate in the cytoplasm. 5-methylthioribose-1-phosphate isomerase, encoded by MRI1.
- S-methyl-5-thio-D-ribulose 1-phosphate → 5-(methylsulfanyl)-2,3-dioxopentyl phosphate + H2O in the cytoplasm. 5-methylthio-5-deoxy-D-ribulose 1-phosphate dehydratase, encoded by MDE1. MetaNetX ID curated (PR #220)
- 5-(methylsulfanyl)-2,3-dioxopentyl phosphate + 3 H2O → 4-methylthio-2-oxobutanoate + formate + 6 H+ + phosphate in the cytoplasm. 2,3-diketo-5-methylthio-1-phosphopentane degradation reaction, encoded by UTR4 and ADI1.
- 4-methylthio-2-oxobutanoate + L-glutamate → 2-oxoglutarate + L-methionine in the cytoplasm. 2-keto-4-methylthiobutyrate transamination, encoded by BAT1 or BAT2 or ARO8 or ARO9.
- 2-oxobutanoate + L-glutamate ⇌ 2-oxoglutarate + 2-aminobutanoate in the cytoplasm. 2-aminobutanoate:2-oxoglutarate aminotransferase, no gene assigned. added after the Biolog update (PR #149); 2-aminobutanoate_N Source
- ATP + H2O + L-methionine → diphosphate + phosphate + S-adenosyl-L-methionine in the cytoplasm. methionine adenosyltransferase, encoded by SAM2 or SAM1.
- L-homocysteine + S-adenosyl-L-methionine → H+ + L-methionine + S-adenosyl-L-homocysteine in the cytoplasm. homocysteine S-methyltransferase, encoded by MHT1 or SAM4.
- H2O + N(alpha)-acetyl-L-methionine ⇌ acetate + L-methionine in the cytoplasm. N-Acyl-Aliphatic-L-Amino Acid Amidohydrolase, no gene assigned. added after the Biolog update (PR #149); N(alpha)-acetyl-L-methionine_S Source
- H2O + S-adenosyl-L-homocysteine → adenosine + L-homocysteine in the cytoplasm. adenosylhomocysteinase, encoded by SAH1.
- 5-methyltetrahydropteroyltri-L-glutamic acid + L-homocysteine → L-methionine + tetrahydropteroyltri-L-glutamic acid in the cytoplasm. 5-methyltetrahydropteroyltriglutamate-homocysteine S-methyltransferase, encoded by MET6.
- 5-methyltetrahydrofolate + L-homocysteine → L-methionine + THF in the cytoplasm. methionine synthase, encoded by MET6. model.S(601,584) curated (PR #222)
- O-acetyl-L-serine + hydrogen sulfide ⇌ acetate + L-cysteine in the cytoplasm. O3-acetyl-L-serine:hydrogen-sulfide 2-amino-2-carboxyethyltransferase; O3-acetyl-L-serine acetate-lyase (adding hydrogen sulfide), encoded by MCY1. added after new annotation (PR #142)
- S-sulfanyl-[L-cysteine desulfurase] + [disordered-form [Fe-S] cluster scaffold protein] → S-sulfanyl-[cysteine desulfurase]-[disordered-form scaffold protein] complex in the cytoplasm. Iron sulfur cluster assembly protein 2, mitochondrial (Iron sulfur cluster scaffold protein 2), encoded by ISU2 or ISU1. added after new annotation (PR #142)
- H2O + 3-sulfino-L-alanine → H+ + L-alanine + sulphite in the cytoplasm. 3-Sulfino-L-alanine 4-carboxy-lyase, no gene assigned.
- CoA + H+ + N-acetyl-L-cysteine ⇌ acetyl-CoA + L-cysteine in the cytoplasm. Amino-Acid N-Acetyltransferase, no gene assigned.
- acetyl-CoA + L-homoserine → CoA + O-acetyl-L-homoserine in the cytoplasm. homoserine O-trans-acetylase, encoded by MET2.
- hydrogen sulfide + O-acetyl-L-homoserine → acetate + L-homocysteine in the cytoplasm. O-acetylhomoserine (thiol)-lyase, encoded by MET17. model.S(601,655) curated (PR #222)
- acetyl-CoA + L-serine → CoA + O-acetyl-L-serine in the cytoplasm. serine O-acetyltransferase, encoded by ARD1 and NAT1 and NAT5.
- hydrogen sulfide + O-acetyl-L-serine → acetate + L-cysteine in the cytoplasm. cysteine synthase, encoded by MET17. model.S(601,277) curated (PR #222)
- L-cysteine + O-succinyl-L-homoserine ⇌ H+ + L-cystathionine + succinate in the cytoplasm. O-succinylhomoserine lyase (L-cysteine), encoded by HSU1 or YML082W or CYS3.
- H2O + L-cystathionine → 2-oxobutanoate + ammonium + L-cysteine in the cytoplasm. cystathionine g-lyase, encoded by CYS3.
- H2O + L-cysteate → ammonium + H+ + pyruvate + sulphite in the cytoplasm. L-cysteate bisulfite-lyase (deaminating), no gene assigned.